Lactobacillus diolivorans DSM 14421 (Tjmoutinho/Lactobacillus): Glycerolipid metabolism
Organism: Lentilactobacillus diolivorans DSM 14421
4 reactions and 10 genes.
The model file names no subsystems; reactions are grouped by the subsystem or pathway that their identifiers have in BiGG, VMH, KEGG or MetaCyc, so a group may be only a fragment of its pathway.

- NAD + Glycerol <-> NADH + H+ + Glycerone in the cytosol. glycerol:NAD+ 2-oxidoreductase (EC 1.1.1.6), encoded by 1423739_._3_._peg_._744 or 1423739_._3_._peg_._744.
- ATP + Glycerol <-> ADP + H+ + Glycerol-3-phosphate in the cytosol. ATP:glycerol 3-phosphotransferase (EC 2.7.1.30), encoded by 1423739_._3_._peg_._1282 or 1423739_._3_._peg_._570.
- NAD + Glycerol <-> NADH + H+ + D-Glyceraldehyde in the cytosol. Glycerol:NAD+ oxidoreductase (EC 1.1.1.-, 1.1.1.1, 1.1.1.21), encoded by 1423739_._3_._peg_._1025 or 1423739_._3_._peg_._1160 or 1423739_._3_._peg_._1547 or 1423739_._3_._peg_._1734 or 1423739_._3_._peg_._2392 or 1423739_._3_._peg_._251.
- NAD + 1,3-Propanediol <-> NADH + H+ + 3-Hydroxypropanal in the cytosol. propane-1,3-diol:NAD+ 1-oxidoreductase (EC 1.1.1.202), encoded by 1423739_._3_._peg_._384 or 1423739_._3_._peg_._384.

Genes: 1423739_._3_._peg_._744, 1423739_._3_._peg_._1282, 1423739_._3_._peg_._570, 1423739_._3_._peg_._1025, 1423739_._3_._peg_._1160, 1423739_._3_._peg_._1547, 1423739_._3_._peg_._1734, 1423739_._3_._peg_._2392, 1423739_._3_._peg_._251, 1423739_._3_._peg_._384